Pathway: Degradation of aromatic compounds - Parasaccharibacter sp. TMW 2.1888
KEGG pathway parz01220
Organism: Parasaccharibacter sp. TMW 2.1888 (Prokaryotes > Bacteria > Alphaproteobacteria > Parasaccharibacter)
Derived from the reference map by orthology, which does not show that the pathway is active here.
Class: Pathway map

[Reactions]
* epsilon-Caprolactone => 6-Hydroxyhexanoic acid. epsilon-Caprolactone + H2O <=> 6-Hydroxyhexanoic acid (R03751, EC 3.1.1.17). Catalysed by gluconolactonase: DTQ13_06970.
* 1-Hydroxymethylnaphthalene => 1-Naphthaldehyde. 1-Hydroxymethylnaphthalene + NAD+ <=> 1-Naphthaldehyde + NADH + H+ (R06917, EC 1.1.1.1). Catalysed by S-(hydroxymethyl)glutathione dehydrogenase / alcohol dehydrogenase: DTQ13_00205.
* (2-Naphthyl)methanol => 2-Naphthaldehyde. (2-Naphthyl)methanol + NAD+ <=> 2-Naphthaldehyde + NADH + H+ (R06927, EC 1.1.1.1). Catalysed by S-(hydroxymethyl)glutathione dehydrogenase / alcohol dehydrogenase: DTQ13_00205.
